Pathway: Microbial metabolism in diverse environments - Vibrio tarriae (part 1 of 2)
KEGG pathway vti01120
Organism: Vibrio tarriae (Prokaryotes > Bacteria > other Gammaproteobacteria > Vibrio)
The steps and any description are KEGG's general ones. This genome's genes are matched to them by orthology.
Only part of this genome's gene assignments is listed here.
Class: Pathway map

Pentose phosphate pathway (Pentose phosphate cycle) (module M00004, complete in this genome)
1. beta-D-Glucose 6-phosphate <=> D-Glucono-1,5-lactone 6-phosphate. beta-D-Glucose 6-phosphate + NADP+ <=> D-Glucono-1,5-lactone 6-phosphate + NADPH + H+ (R02736, EC 1.1.1.363, 1.1.1.49). Catalysed by glucose-6-phosphate 1-dehydrogenase: CEQ48_03700. Alternatively: beta-D-Glucose 6-phosphate + NAD+ <=> D-Glucono-1,5-lactone 6-phosphate + NADH + H+ (R10907, EC 1.1.1.363). Catalysed by glucose-6-phosphate 1-dehydrogenase: CEQ48_03700.
2. D-Glucono-1,5-lactone 6-phosphate <=> 6-Phospho-D-gluconate. D-Glucono-1,5-lactone 6-phosphate + H2O <=> 6-Phospho-D-gluconate (R02035, EC 3.1.1.31). Catalysed by 6-phosphogluconolactonase: pgl (CEQ48_03695).
3. 6-Phospho-D-gluconate <=> D-Ribulose 5-phosphate. 6-Phospho-D-gluconate + NADP+ <=> D-Ribulose 5-phosphate + CO2 + NADPH + H+ (R01528, EC 1.1.1.44). Catalysed by 6-phosphogluconate dehydrogenase: CEQ48_03690. Alternatively: 6-Phospho-D-gluconate + NAD+ <=> D-Ribulose 5-phosphate + CO2 + NADH + H+ (R10221, EC 1.1.1.343). Catalysed by 6-phosphogluconate dehydrogenase: CEQ48_03690.
4. D-Ribulose 5-phosphate <=> D-Xylulose 5-phosphate (R01529, EC 5.1.3.1). Catalysed by ribulose-phosphate 3-epimerase: CEQ48_05890.
5. From the product of step 3: D-Ribulose 5-phosphate <=> D-Ribose 5-phosphate. D-Ribose 5-phosphate <=> D-Ribulose 5-phosphate (R01056, EC 5.3.1.6). Catalysed by ribose 5-phosphate isomerase A: CEQ48_06640.
6. D-Ribose 5-phosphate + D-Xylulose 5-phosphate <=> Sedoheptulose 7-phosphate + D-Glyceraldehyde 3-phosphate. Sedoheptulose 7-phosphate + D-Glyceraldehyde 3-phosphate <=> D-Ribose 5-phosphate + D-Xylulose 5-phosphate (R01641, EC 2.2.1.1). Catalysed by transketolase: tkt (CEQ48_00295), tkt (CEQ48_16445).
7. Sedoheptulose 7-phosphate + D-Glyceraldehyde 3-phosphate <=> D-Erythrose 4-phosphate + D-Fructose 6-phosphate (R08575, EC 2.2.1.2). Catalysed by transaldolase: tal (CEQ48_00290).
8. D-Erythrose 4-phosphate + D-Xylulose 5-phosphate <=> D-Fructose 6-phosphate + D-Glyceraldehyde 3-phosphate. D-Fructose 6-phosphate + D-Glyceraldehyde 3-phosphate <=> D-Erythrose 4-phosphate + D-Xylulose 5-phosphate (R01067, EC 2.2.1.1). Catalysed by transketolase: tkt.
9. D-Fructose 6-phosphate <=> alpha-D-Glucose 6-phosphate. alpha-D-Glucose 6-phosphate <=> D-Fructose 6-phosphate (R13199, EC 5.3.1.9). Catalysed by glucose-6-phosphate isomerase: CEQ48_17125.
10. alpha-D-Glucose 6-phosphate <=> beta-D-Glucose 6-phosphate (R02739, EC 5.1.3.15, 5.3.1.9). Catalysed by glucose-6-phosphate 1-epimerase: CEQ48_08985; glucose-6-phosphate isomerase: CEQ48_17125.

Methylcitrate cycle (module M00982, complete in this genome)
1. Oxaloacetate + Propanoyl-CoA <=> 2-Methylcitrate. 2-Methylcitrate + CoA <=> Propanoyl-CoA + Oxaloacetate + H2O (R00931, EC 2.3.3.5). Catalysed by 2-methylcitrate synthase: CEQ48_12055.
2. 2-Methylcitrate <=> 2-Methyl-trans-aconitate. 2-Methylcitrate <=> 2-Methyl-trans-aconitate + H2O (R11263, EC 4.2.1.117). Catalysed by 2-methylcitrate dehydratase (2-methyl-trans-aconitate forming): CEQ48_12050.
3. 2-Methyl-trans-aconitate <=> (Z)-But-2-ene-1,2,3-tricarboxylate (R11264, EC 5.3.3.-). Catalysed by 2-methylaconitate isomerase: prpF (CEQ48_12045).
4. (Z)-But-2-ene-1,2,3-tricarboxylate <=> (2S,3R)-3-Hydroxybutane-1,2,3-tricarboxylate. (2S,3R)-3-Hydroxybutane-1,2,3-tricarboxylate <=> (Z)-But-2-ene-1,2,3-tricarboxylate + H2O (R04425, EC 4.2.1.99). Catalysed by aconitate hydratase 2 / 2-methylisocitrate dehydratase: acnB (CEQ48_15840).
5. (2S,3R)-3-Hydroxybutane-1,2,3-tricarboxylate <=> Succinate. (2S,3R)-3-Hydroxybutane-1,2,3-tricarboxylate <=> Pyruvate + Succinate (R00409, EC 4.1.3.30). Catalysed by isocitrate/methylisocitrate lyase: CEQ48_15185; methylisocitrate lyase: CEQ48_12060.
6. Succinate <=> Fumarate. Quinone + Succinate <=> Hydroquinone + Fumarate (R02164, EC 1.3.5.1). Catalysed by succinate dehydrogenase flavoprotein subunit: CEQ48_08520; succinate dehydrogenase iron-sulfur subunit: sdhB (CEQ48_08525); succinate dehydrogenase cytochrome b subunit: CEQ48_08510; succinate dehydrogenase membrane anchor subunit: sdhD (CEQ48_08515); succinate dehydrogenase flavoprotein subunit: frdA (CEQ48_05750); succinate dehydrogenase iron-sulfur subunit: CEQ48_05745; succinate dehydrogenase subunit C: CEQ48_05740; succinate dehydrogenase subunit D: CEQ48_05735.
7. Fumarate <=> (S)-Malate. (S)-Malate <=> Fumarate + H2O (R01082, EC 4.2.1.2). Catalysed by fumarate hydratase, class I: CEQ48_12205; fumarate hydratase, class II: aspA (CEQ48_11175).
8. (S)-Malate <=> Oxaloacetate. (S)-Malate + NAD+ <=> Oxaloacetate + NADH + H+ (R00342, EC 1.1.1.37). Catalysed by malate dehydrogenase: CEQ48_16705.

Ascorbate degradation, ascorbate => D-xylulose-5P (module M00550, complete in this genome)
1. Ascorbate <=> L-Ascorbate 6-phosphate. Protein N(pi)-phospho-L-histidine + Ascorbate <=> Protein histidine + L-Ascorbate 6-phosphate (R07671, EC 2.7.1.194). Catalysed by ascorbate PTS system EIIA or EIIAB component: CEQ48_04255; ascorbate PTS system EIIB component: CEQ48_04260.
2. L-Ascorbate 6-phosphate <=> 3-Dehydro-L-gulonate 6-phosphate. L-Ascorbate 6-phosphate + H2O <=> 3-Dehydro-L-gulonate 6-phosphate (R07677, EC 3.1.1.-). Catalysed by L-ascorbate 6-phosphate lactonase: CEQ48_04270.
3. 3-Dehydro-L-gulonate 6-phosphate <=> L-Xylulose 5-phosphate. 3-Dehydro-L-gulonate 6-phosphate + H+ <=> L-Xylulose 5-phosphate + CO2 (R07125, EC 4.1.1.85). Catalysed by 3-dehydro-L-gulonate-6-phosphate decarboxylase: ulaD (CEQ48_04240).
4. L-Xylulose 5-phosphate <=> L-Ribulose 5-phosphate. L-Ribulose 5-phosphate <=> L-Xylulose 5-phosphate (R03244, EC 5.1.3.22). Catalysed by L-ribulose-5-phosphate 3-epimerase: CEQ48_04235.
5. L-Ribulose 5-phosphate <=> D-Xylulose 5-phosphate (R05850, EC 5.1.3.4). Catalysed by L-ribulose-5-phosphate 4-epimerase: araD (CEQ48_04250).

Entner-Doudoroff pathway, glucose-6P => glyceraldehyde-3P + pyruvate (module M00008, complete in this genome)
1. beta-D-Glucose 6-phosphate <=> D-Glucono-1,5-lactone 6-phosphate. Reaction R02736 (CEQ48_03700), as in step 1 of module M00004.
2. D-Glucono-1,5-lactone 6-phosphate <=> 6-Phospho-D-gluconate. Reaction R02035 (pgl), as in step 2 of module M00004.
3. 6-Phospho-D-gluconate <=> 2-Dehydro-3-deoxy-6-phospho-D-gluconate. 6-Phospho-D-gluconate <=> 2-Dehydro-3-deoxy-6-phospho-D-gluconate + H2O (R02036, EC 4.2.1.12). Catalysed by phosphogluconate dehydratase: CEQ48_17615.
4. 2-Dehydro-3-deoxy-6-phospho-D-gluconate <=> D-Glyceraldehyde 3-phosphate + Pyruvate (R05605, EC 4.1.2.14). Catalysed by 2-dehydro-3-deoxyphosphogluconate aldolase / (4S)-4-hydroxy-2-oxoglutarate aldolase: CEQ48_01570, CEQ48_17630.

Assimilatory sulfate reduction, sulfate => H2S (module M00176, complete in this genome)
1. Sulfate <=> Adenylyl sulfate. ATP + Sulfate <=> Diphosphate + Adenylyl sulfate (R00529, EC 2.7.7.4). Catalysed by sulfate adenylyltransferase subunit 1: CEQ48_06225; sulfate adenylyltransferase subunit 2: CEQ48_06220.
2. Adenylyl sulfate <=> 3'-Phosphoadenylyl sulfate. ATP + Adenylyl sulfate <=> ADP + 3'-Phosphoadenylyl sulfate (R00509, EC 2.7.1.25). Catalysed by adenylylsulfate kinase: cysC (CEQ48_06230).
3. 3'-Phosphoadenylyl sulfate <=> Sulfite. Thioredoxin + 3'-Phosphoadenylyl sulfate <=> Thioredoxin disulfide + Sulfite + Adenosine 3',5'-bisphosphate (R02021, EC 1.8.4.8). Catalysed by phosphoadenosine phosphosulfate reductase: CEQ48_17070.
4. Sulfite <=> Hydrogen sulfide. Hydrogen sulfide + 3 NADP+ + 3 H2O <=> Sulfite + 3 NADPH + 3 H+ (R00858, EC 1.8.1.2). Catalysed by sulfite reductase (NADPH) flavoprotein alpha-component: CEQ48_17080; sulfite reductase (NADPH) hemoprotein beta-component: cysI (CEQ48_17075).

Phosphate acetyltransferase-acetate kinase pathway, acetyl-CoA => acetate (module M00579, complete in this genome)
1. Acetyl-CoA <=> Acetyl phosphate. Acetyl-CoA + Orthophosphate <=> CoA + Acetyl phosphate (R00230, EC 2.3.1.8). Catalysed by phosphate acetyltransferase: CEQ48_13270.
2. Acetyl phosphate <=> Acetate. ATP + Acetate <=> ADP + Acetyl phosphate (R00315, EC 2.7.2.1). Catalysed by acetate kinase: CEQ48_04190, CEQ48_13265.

Reductive pentose phosphate cycle (Calvin cycle) (module M00165, partly present)
1. CO2 + D-Ribulose 1,5-bisphosphate <=> 3-Phospho-D-glycerate. Reaction R00024.
2. 3-Phospho-D-glycerate <=> 3-Phospho-D-glyceroyl phosphate. ATP + 3-Phospho-D-glycerate <=> ADP + 3-Phospho-D-glyceroyl phosphate (R01512, EC 2.7.2.3). Catalysed by phosphoglycerate kinase: pgk (CEQ48_16425).
3. 3-Phospho-D-glyceroyl phosphate <=> D-Glyceraldehyde 3-phosphate. D-Glyceraldehyde 3-phosphate + Orthophosphate + NAD+ <=> 3-Phospho-D-glyceroyl phosphate + NADH + H+ (R01061, EC 1.2.1.12). Catalysed by glyceraldehyde 3-phosphate dehydrogenase (phosphorylating): gap (CEQ48_01695), gap (CEQ48_08990).
4. D-Glyceraldehyde 3-phosphate <=> Glycerone phosphate (R01015, EC 5.3.1.1). Catalysed by triosephosphate isomerase (TIM): CEQ48_05685.
5. D-Glyceraldehyde 3-phosphate + Glycerone phosphate <=> D-Fructose 1,6-bisphosphate. D-Fructose 1,6-bisphosphate <=> Glycerone phosphate + D-Glyceraldehyde 3-phosphate (R01068, EC 4.1.2.13). Catalysed by fructose-bisphosphate aldolase, class II: CEQ48_16420.
6. D-Fructose 1,6-bisphosphate <=> D-Fructose 6-phosphate. D-Fructose 1,6-bisphosphate + H2O <=> D-Fructose 6-phosphate + Orthophosphate (R00762, EC 3.1.3.11). Catalysed by fructose-1,6-bisphosphatase II: glpX (CEQ48_05605); fructose-1,6-bisphosphatase I: CEQ48_06295.
7. D-Fructose 6-phosphate + D-Glyceraldehyde 3-phosphate <=> D-Erythrose 4-phosphate + D-Xylulose 5-phosphate. Reaction R01067 (tkt), as in step 8 of module M00004.
8. D-Erythrose 4-phosphate + Glycerone phosphate <=> Sedoheptulose 1,7-bisphosphate. Sedoheptulose 1,7-bisphosphate <=> Glycerone phosphate + D-Erythrose 4-phosphate (R01829, EC 4.1.2.13). Catalysed by fructose-bisphosphate aldolase, class II: CEQ48_16420.
9. From the product of step 7: D-Erythrose 4-phosphate + D-Fructose 6-phosphate <=> Sedoheptulose 7-phosphate + D-Glyceraldehyde 3-phosphate. Reaction R08575 (tal), as in step 7 of module M00004.
10. From the product of step 8: Sedoheptulose 1,7-bisphosphate <=> Sedoheptulose 7-phosphate. Reaction R01845.
11. Sedoheptulose 7-phosphate + D-Glyceraldehyde 3-phosphate <=> D-Ribose 5-phosphate + D-Xylulose 5-phosphate. Reaction R01641 (tkt), as in step 6 of module M00004.
12. D-Ribose 5-phosphate <=> D-Ribulose 5-phosphate. Reaction R01056 (CEQ48_06640), as in step 5 of module M00004.
13. From the product of step 11: D-Xylulose 5-phosphate <=> D-Ribulose 5-phosphate. Reaction R01529 (CEQ48_05890), as in step 4 of module M00004.
14. D-Ribulose 5-phosphate <=> D-Ribulose 1,5-bisphosphate. ATP + D-Ribulose 5-phosphate <=> ADP + D-Ribulose 1,5-bisphosphate (R01523, EC 2.7.1.19). Catalysed by phosphoribulokinase: CEQ48_05955.

Reductive citrate cycle (Arnon-Buchanan cycle) (module M00173, partly present)
1. Acetyl-CoA <=> Pyruvate. Reaction R01196 or R10866.
2. Pyruvate <=> Phosphoenolpyruvate. Reaction R00199 or R00206.
3. Phosphoenolpyruvate <=> Oxaloacetate. Orthophosphate + Oxaloacetate <=> H2O + Phosphoenolpyruvate + CO2 (R00345, EC 4.1.1.31). Catalysed by phosphoenolpyruvate carboxylase: CEQ48_05785.
4. Oxaloacetate <=> (S)-Malate. Reaction R00342 (CEQ48_16705), as in step 8 of module M00982.
5. (S)-Malate <=> Fumarate. Reaction R01082 (CEQ48_12205, aspA), as in step 7 of module M00982.
6. Fumarate <=> Succinate. Reaction R02164 (CEQ48_08520, sdhB, CEQ48_08510, sdhD, frdA, CEQ48_05745, CEQ48_05740, CEQ48_05735), as in step 6 of module M00982.
7. Succinate <=> Succinyl-CoA. ATP + Succinate + CoA <=> ADP + Orthophosphate + Succinyl-CoA (R00405, EC 6.2.1.5). Catalysed by succinyl-CoA synthetase alpha subunit: CEQ48_08545; succinyl-CoA synthetase beta subunit: CEQ48_08540.
8. Succinyl-CoA <=> 2-Oxoglutarate. Reaction R01197.
9. 2-Oxoglutarate <=> Isocitrate. Isocitrate + NADP+ <=> 2-Oxoglutarate + CO2 + NADPH + H+ (R00267, EC 1.1.1.42). Catalysed by isocitrate dehydrogenase: CEQ48_13055.
10. Isocitrate <=> cis-Aconitate. Isocitrate <=> cis-Aconitate + H2O (R01900, EC 4.2.1.3). Catalysed by aconitate hydratase 2 / 2-methylisocitrate dehydratase: acnB.
11. cis-Aconitate <=> Citrate. Citrate <=> cis-Aconitate + H2O (R01325, EC 4.2.1.3). Catalysed by aconitate hydratase 2 / 2-methylisocitrate dehydratase: acnB.
12. Citrate <=> (3S)-Citryl-CoA. Reaction R01322.
13. (3S)-Citryl-CoA <=> Oxaloacetate + Acetyl-CoA. Reaction R00354.

Formaldehyde assimilation, serine pathway (module M00346, partly present)
1. Glycine <=> L-Serine. 5,10-Methylenetetrahydrofolate + Glycine + H2O <=> Tetrahydrofolate + L-Serine (R00945, EC 2.1.2.1). Catalysed by glycine hydroxymethyltransferase: glyA (CEQ48_01450), glyA (CEQ48_14185).
2. L-Serine <=> Hydroxypyruvate. L-Serine + Glyoxylate <=> Hydroxypyruvate + Glycine (R00588, EC 2.6.1.45). Catalysed by alanine-glyoxylate transaminase / serine-glyoxylate transaminase / serine-pyruvate transaminase: CEQ48_16990.
3. Hydroxypyruvate <=> D-Glycerate. D-Glycerate + NAD+ <=> Hydroxypyruvate + NADH + H+ (R01388, EC 1.1.1.29). Catalysed by glycerate dehydrogenase: CEQ48_06485.
4. D-Glycerate <=> 2-Phospho-D-glycerate. D-Glycerate + ATP <=> 2-Phospho-D-glycerate + ADP (R08572, EC 2.7.1.165). Catalysed by glycerate 2-kinase: CEQ48_03665, CEQ48_14940.
5. 2-Phospho-D-glycerate <=> Phosphoenolpyruvate. 2-Phospho-D-glycerate <=> Phosphoenolpyruvate + H2O (R00658, EC 4.2.1.11). Catalysed by enolase 1/2/3: CEQ48_06800.
6. Phosphoenolpyruvate <=> Oxaloacetate. Reaction R00345 (CEQ48_05785), as in step 3 of module M00173.
7. Oxaloacetate <=> (S)-Malate. Reaction R00342 (CEQ48_16705), as in step 8 of module M00982.
8. (S)-Malate <=> L-Malyl-CoA. Reaction R01256.
9. L-Malyl-CoA <=> Glyoxylate. Reaction R00473.
10. Glyoxylate <=> Glycine. Reaction R00588 (CEQ48_16990), as in step 2 of module M00346.

Ectoine biosynthesis, aspartate => ectoine (module M00033, partly present)
1. L-Aspartate <=> 4-Phospho-L-aspartate. ATP + L-Aspartate <=> ADP + 4-Phospho-L-aspartate (R00480, EC 2.7.2.4). Catalysed by aspartate kinase: CEQ48_16135, CEQ48_16995; bifunctional aspartokinase / homoserine dehydrogenase 1: CEQ48_07200; bifunctional aspartokinase / homoserine dehydrogenase 2: metL (CEQ48_05620).
2. 4-Phospho-L-aspartate <=> L-Aspartate 4-semialdehyde. L-Aspartate 4-semialdehyde + Orthophosphate + NADP+ <=> 4-Phospho-L-aspartate + NADPH + H+ (R02291, EC 1.2.1.11). Catalysed by aspartate-semialdehyde dehydrogenase: CEQ48_08440, asd (CEQ48_08785).
3. L-Aspartate 4-semialdehyde <=> L-2,4-Diaminobutanoate. L-Glutamate + L-Aspartate 4-semialdehyde <=> 2-Oxoglutarate + L-2,4-Diaminobutanoate (R06977, EC 2.6.1.76). Catalysed by diaminobutyrate-2-oxoglutarate transaminase: CEQ48_10945.
4. L-2,4-Diaminobutanoate <=> N(gamma)-Acetyldiaminobutyrate. Reaction R06978.
5. N(gamma)-Acetyldiaminobutyrate <=> Ectoine. Reaction R06979.

Dissimilatory nitrate reduction, nitrate => ammonia (module M00530, partly present)
1. Nitrate => Nitrite. Nitrite + Acceptor + H2O <=> Nitrate + Reduced acceptor (R00798, EC 1.7.99.-). Catalysed by nitrate reductase / nitrite oxidoreductase, alpha subunit: CEQ48_05145; nitrate reductase / nitrite oxidoreductase, beta subunit: narH (CEQ48_05150); nitrate reductase gamma subunit: narI (CEQ48_05160); nitrate reductase (cytochrome): napA (CEQ48_04995); nitrate reductase (cytochrome), electron transfer subunit: CEQ48_04990. Alternatively: Nitrate + Hydroquinone <=> Nitrite + Quinone + H2O (R09497, EC 1.7.5.1). Catalysed by nitrate reductase / nitrite oxidoreductase, alpha subunit: CEQ48_05145; nitrate reductase / nitrite oxidoreductase, beta subunit: narH; nitrate reductase gamma subunit: narI. Alternatively: 2 Ferrocytochrome + Nitrate <=> 2 Ferricytochrome + Nitrite + H2O (R03071, EC 1.9.6.1). Catalysed by nitrate reductase (cytochrome): napA.
2. Nitrite <=> Ammonia. Ammonia + 2 H2O + 6 Ferricytochrome c <=> Nitrite + 6 Ferrocytochrome c + 6 H+ (R05712, EC 1.7.2.2). Catalysed by nitrite reductase (cytochrome c-552): nrfA (CEQ48_12480).

Further reactions
Acetyl-CoA <=> Malonyl-CoA. ATP + Acetyl-CoA + HCO3- <=> ADP + Orthophosphate + Malonyl-CoA (R00742, EC 6.4.1.2). Catalysed by acetyl-CoA carboxylase, biotin carboxylase subunit: accC (CEQ48_17590); acetyl-CoA carboxylase carboxyl transferase subunit alpha: accA (CEQ48_07745); acetyl-CoA carboxylase carboxyl transferase subunit beta: CEQ48_13910; acetyl-CoA carboxylase biotin carboxyl carrier protein: accB (CEQ48_17585).
3-Hydroxypropionyl-CoA <=> Propenoyl-CoA. 3-Hydroxypropionyl-CoA <=> Propenoyl-CoA + H2O (R03045, EC 4.2.1.17). Catalysed by 3-hydroxyacyl-CoA dehydrogenase / enoyl-CoA hydratase / 3-hydroxybutyryl-CoA epimerase: CEQ48_13675; 3-hydroxyacyl-CoA dehydrogenase / enoyl-CoA hydratase / 3-hydroxybutyryl-CoA epimerase / enoyl-CoA isomerase: fadB (CEQ48_18565).
Propenoyl-CoA <=> Propanoyl-CoA. Propanoyl-CoA + NADP+ <=> Propenoyl-CoA + NADPH + H+ (R00919, EC 1.3.1.-). Catalysed by acrylyl-CoA reductase (NADPH): CEQ48_18775.
Crotonoyl-CoA <=> (S)-3-Hydroxybutanoyl-CoA. (S)-3-Hydroxybutanoyl-CoA <=> Crotonoyl-CoA + H2O (R03026, EC 4.2.1.17). Catalysed by 3-hydroxyacyl-CoA dehydrogenase / enoyl-CoA hydratase / 3-hydroxybutyryl-CoA epimerase: CEQ48_13675; 3-hydroxyacyl-CoA dehydrogenase / enoyl-CoA hydratase / 3-hydroxybutyryl-CoA epimerase / enoyl-CoA isomerase: fadB.
(S)-3-Hydroxybutanoyl-CoA <=> Acetoacetyl-CoA. (S)-3-Hydroxybutanoyl-CoA + NAD+ <=> Acetoacetyl-CoA + NADH + H+ (R01975, EC 1.1.1.35). Catalysed by 3-hydroxyacyl-CoA dehydrogenase / enoyl-CoA hydratase / 3-hydroxybutyryl-CoA epimerase: CEQ48_13675; 3-hydroxyacyl-CoA dehydrogenase / enoyl-CoA hydratase / 3-hydroxybutyryl-CoA epimerase / enoyl-CoA isomerase: fadB.
Acetoacetyl-CoA <=> Acetyl-CoA. 2 Acetyl-CoA <=> CoA + Acetoacetyl-CoA (R00238, EC 2.3.1.16, 2.3.1.9). Catalysed by acetyl-CoA C-acetyltransferase: CEQ48_04960; acetyl-CoA acyltransferase: fadI (CEQ48_13680), fadA (CEQ48_18570).
Acetaldehyde <=> Acetyl-CoA. Acetaldehyde + CoA + NAD+ <=> Acetyl-CoA + NADH + H+ (R00228, EC 1.2.1.10). Catalysed by acetaldehyde dehydrogenase / alcohol dehydrogenase: CEQ48_08795.
Acetoacetyl-CoA <=> (R)-3-Hydroxybutanoyl-CoA. (R)-3-Hydroxybutanoyl-CoA + NADP+ <=> Acetoacetyl-CoA + NADPH + H+ (R01977, EC 1.1.1.36). Catalysed by acetoacetyl-CoA reductase: CEQ48_04955.
Oxaloacetate + Acetyl-CoA <=> Citrate. Citrate + CoA <=> Acetyl-CoA + H2O + Oxaloacetate (R00351, EC 2.3.3.1, 2.3.3.5). Catalysed by citrate synthase: CEQ48_08505; 2-methylcitrate synthase: CEQ48_12055.
Isocitrate <=> Oxalosuccinate. Isocitrate + NADP+ <=> Oxalosuccinate + NADPH + H+ (R01899, EC 1.1.1.42). Catalysed by isocitrate dehydrogenase: CEQ48_13055.
Oxalosuccinate <=> 2-Oxoglutarate. Oxalosuccinate <=> 2-Oxoglutarate + CO2 (R00268, EC 1.1.1.42). Catalysed by isocitrate dehydrogenase: CEQ48_13055.
2-Oxoglutarate <=> L-Glutamate. L-Glutamate + NADP+ + H2O <=> 2-Oxoglutarate + Ammonia + NADPH + H+ (R00248, EC 1.4.1.13, 1.4.1.4). Catalysed by glutamate dehydrogenase (NADP+): CEQ48_10700; glutamate synthase (NADPH) large chain: CEQ48_07145, CEQ48_07155; glutamate synthase (NADPH) small chain: CEQ48_07140, gltD (CEQ48_07150).
5-Oxopentanoate <=> Glutarate. 5-Oxopentanoate + NAD+ + H2O <=> Glutarate + NADH + H+ (R02401, EC 1.2.1.20). Catalysed by succinate-semialdehyde dehydrogenase / glutarate-semialdehyde dehydrogenase: gabD (CEQ48_10340).
(S)-2-Hydroxyglutarate <=> 2-Oxoglutarate. (S)-2-Hydroxyglutarate + Quinone <=> 2-Oxoglutarate + Hydroquinone (R12217, EC 1.1.5.13). Catalysed by (S)-2-hydroxyglutarate dehydrogenase: CEQ48_01970.
L-Lysine <=> D-Lysine (R00460, EC 5.1.1.10). Catalysed by amino-acid racemase: alr (CEQ48_12155).
5-Carboxy-2-pentenoyl-CoA <=> (3S)-3-Hydroxyadipyl-CoA. 5-Carboxy-2-pentenoyl-CoA + H2O <=> (3S)-3-Hydroxyadipyl-CoA (R06942, EC 4.2.1.17). Catalysed by 3-hydroxyacyl-CoA dehydrogenase / enoyl-CoA hydratase / 3-hydroxybutyryl-CoA epimerase: CEQ48_13675; 3-hydroxyacyl-CoA dehydrogenase / enoyl-CoA hydratase / 3-hydroxybutyryl-CoA epimerase / enoyl-CoA isomerase: fadB.
(3S)-3-Hydroxyadipyl-CoA <=> 3-Oxoadipyl-CoA. (3S)-3-Hydroxyadipyl-CoA + NAD+ <=> 3-Oxoadipyl-CoA + NADH + H+ (R06941, EC 1.1.1.35). Catalysed by 3-hydroxyacyl-CoA dehydrogenase / enoyl-CoA hydratase / 3-hydroxybutyryl-CoA epimerase: CEQ48_13675; 3-hydroxyacyl-CoA dehydrogenase / enoyl-CoA hydratase / 3-hydroxybutyryl-CoA epimerase / enoyl-CoA isomerase: fadB.
3-Oxoadipyl-CoA <=> Succinyl-CoA. Succinyl-CoA + Acetyl-CoA <=> CoA + 3-Oxoadipyl-CoA (R00829, EC 2.3.1.16). Catalysed by acetyl-CoA acyltransferase: fadI, fadA.
Acetate <=> Acetyl-CoA. ATP + Acetate + CoA <=> AMP + Diphosphate + Acetyl-CoA (R00235, EC 6.2.1.1). Catalysed by acetyl-CoA synthetase: acs (CEQ48_17575).
Formate + Tetrahydrofolate <=> 10-Formyltetrahydrofolate. Tetrahydrofolate + Formate + ATP <=> ADP + Orthophosphate + 10-Formyltetrahydrofolate (R00943, EC 6.3.4.3). Catalysed by formate--tetrahydrofolate ligase: CEQ48_00240.
10-Formyltetrahydrofolate <=> 5,10-Methenyltetrahydrofolate. 5,10-Methenyltetrahydrofolate + H2O <=> 10-Formyltetrahydrofolate + H+ (R01655, EC 3.5.4.9). Catalysed by methylenetetrahydrofolate dehydrogenase (NADP+) / methenyltetrahydrofolate cyclohydrolase: CEQ48_09220.
5,10-Methenyltetrahydrofolate <=> 5,10-Methylenetetrahydrofolate. 5,10-Methylenetetrahydrofolate + NADP+ <=> 5,10-Methenyltetrahydrofolate + NADPH (R01220, EC 1.5.1.5). Catalysed by methylenetetrahydrofolate dehydrogenase (NADP+) / methenyltetrahydrofolate cyclohydrolase: CEQ48_09220.
5,10-Methylenetetrahydrofolate <=> 5-Methyltetrahydrofolate. 5-Methyltetrahydrofolate + NAD+ <=> 5,10-Methylenetetrahydrofolate + NADH + H+ (R07168, EC 1.5.1.54). Catalysed by methylenetetrahydrofolate reductase (NADH): metF (CEQ48_05615).
L-Lysine <=> Cadaverine. L-Lysine <=> Cadaverine + CO2 (R00462, EC 4.1.1.18). Catalysed by lysine decarboxylase: CEQ48_17635.
(2R)-3-Sulfolactate <=> 3-Sulfopyruvate. (2R)-3-Sulfolactate + NAD+ <=> 3-Sulfopyruvate + NADH + H+ (R07136, EC 1.1.1.37). Catalysed by malate dehydrogenase: CEQ48_16705.
5-Carboxymethyl-2-hydroxymuconate <=> 5-Carboxy-2-oxohept-3-enedioate (R04379, EC 5.3.3.10). Catalysed by 5-carboxymethyl-2-hydroxymuconate isomerase: CEQ48_05690.
2-Dehydro-3-deoxy-D-gluconate <=> 2-Dehydro-3-deoxy-6-phospho-D-gluconate. ATP + 2-Dehydro-3-deoxy-D-gluconate <=> ADP + 2-Dehydro-3-deoxy-6-phospho-D-gluconate (R01541, EC 2.7.1.45). Catalysed by 2-dehydro-3-deoxygluconokinase: CEQ48_01575.
D-Fructose 6-phosphate <=> D-Fructose 1,6-bisphosphate. ATP + D-Fructose 6-phosphate <=> ADP + D-Fructose 1,6-bisphosphate (R00756, EC 2.7.1.11). Catalysed by 6-phosphofructokinase 1: pfkA (CEQ48_05600).
Oxaloacetate <=> Phosphoenolpyruvate. ATP + Oxaloacetate <=> ADP + Phosphoenolpyruvate + CO2 (R00341, EC 4.1.1.49). Catalysed by phosphoenolpyruvate carboxykinase (ATP): pckA (CEQ48_19640).
(S)-Malate <=> Pyruvate + CO2. (S)-Malate + NADP+ <=> Pyruvate + CO2 + NADPH + H+ (R00216, EC 1.1.1.40). Catalysed by malate dehydrogenase (oxaloacetate-decarboxylating)(NADP+): CEQ48_05635.
Acetaldehyde <=> Acetate. Acetaldehyde + NADP+ + H2O <=> Acetate + NADPH + H+ (R00711, EC 1.2.1.-). Catalysed by aldehyde dehydrogenase: CEQ48_09875.
Glycolate <=> Glyoxylate. Glycolate + NAD+ <=> Glyoxylate + NADH + H+ (R00717, EC 1.1.1.29). Catalysed by glycerate dehydrogenase: CEQ48_06485.
Fumarate + Acetoacetate <=> 4-Fumarylacetoacetate. Acetoacetate + Fumarate <=> 4-Fumarylacetoacetate + H2O (R01364, EC 3.7.1.2). Catalysed by fumarylacetoacetate (FAA) hydrolase: CEQ48_12010.
(S)-Malate <=> Glyoxylate. (S)-Malate + CoA <=> Acetyl-CoA + H2O + Glyoxylate (R00472, EC 2.3.3.9). Catalysed by malate synthase: CEQ48_15190.
